Tyrosine, Tryptophan, Phenylalanine Metabolism in an organism or community that the file does not name
Subsystem of Model Exported from COBRA Toolbox (LucaKristinas/msc-thesis-metabolism-to-ecology), a genome-scale metabolic model of an organism or community that the file does not name. It holds 15 reactions and 15 genes.

- 2-Oxoglutarate + L-Tyrosine <-> L-Glutamate + 3-(4-Hydroxyphenyl)pyruvate in the cytosol. tyrosine transaminase (EC 2.6.1.5), encoded by G_I3242_04280 [I3242_04280] or G_I3242_06795 [I3242_06795].
- 2-Oxoglutarate + L-Phenylalanine <-> L-Glutamate + Phenylpyruvate in the cytosol. phenylalanine transaminase (EC 2.6.1.58), encoded by G_I3242_04280 [I3242_04280] or G_I3242_06795 [I3242_06795].
- H2O + Phosphoenolpyruvate + D-Erythrose 4-phosphate -> Phosphate + 2-Dehydro-3-deoxy-D-arabino-heptonate 7-phosphate in the cytosol. 3-deoxy-D-arabino-heptulosonate 7-phosphate synthetase (EC 2.5.1.54), encoded by G_I3242_01525 [I3242_01525] or G_I3242_01520 [I3242_01520].
- 2-Dehydro-3-deoxy-D-arabino-heptonate 7-phosphate -> Phosphate + 3-Dehydroquinate in the cytosol. 3-dehydroquinate synthase (EC 4.2.3.4), encoded by G_I3242_03845 [I3242_03845].
- H+ + 1-(2-Carboxyphenylamino)-1-deoxy-D-ribulose 5-phosphate -> H2O + CO2 + C'-(3-Indolyl)-glycerol 3-phosphate in the cytosol. indole-3-glycerol-phosphate synthase (EC 4.1.1.48), encoded by G_I3242_04445 [I3242_04445].
- L-Serine + C'-(3-Indolyl)-glycerol 3-phosphate -> H2O + L-Tryptophan + Glyceraldehyde 3-phosphate in the cytosol. tryptophan synthase (indoleglycerol phosphate) (EC 4.2.1.20), encoded by G_I3242_04450 [I3242_04450] and G_I3242_04445 [I3242_04445].
- C'-(3-Indolyl)-glycerol 3-phosphate -> Indole + Glyceraldehyde 3-phosphate in the cytosol. tryptophan synthase (indoleglycerol phosphate) (EC 4.2.1.20), encoded by G_I3242_04450 [I3242_04450] and G_I3242_04445 [I3242_04445].
- L-Serine + Indole -> H2O + L-Tryptophan in the cytosol. tryptophan synthase (indole) (EC 4.2.1.20), encoded by G_I3242_04450 [I3242_04450] and G_I3242_04445 [I3242_04445].
- ATP + L-Tyrosine + tRNA(Tyr) -> AMP + Diphosphate + L-Tyrosyl-tRNA(Tyr) in the cytosol. tyrosyl-tRNA synthetase (EC 6.1.1.1), encoded by G_I3242_02945 [I3242_02945].
- 5-O-(1-Carboxyvinyl)-3-phosphoshikimate -> Phosphate + chorismate in the cytosol. chorismate synthase (EC 4.2.3.5), encoded by G_I3242_03840 [I3242_03840].
- chorismate -> Prephenate in the cytosol. chorismate mutase (EC 5.4.99.5), encoded by G_I3242_06385 [I3242_06385] or G_I3242_01230 [I3242_01230].
- H+ + Prephenate -> H2O + CO2 + Phenylpyruvate in the cytosol. prephenate dehydratase (EC 4.2.1.51), encoded by G_I3242_06385 [I3242_06385].
- L-Glutamine + chorismate -> H+ + L-Glutamate + Pyruvate + Anthranilate in the cytosol. anthranilate synthase (EC 4.1.3.27), encoded by (G_I3242_00285 [I3242_00285] or G_I3242_01785 [I3242_01785]) and G_I3242_05880 [I3242_05880].
- 5-Phospho-alpha-D-ribose 1-diphosphate + Anthranilate -> Diphosphate + N-(5-Phospho-D-ribosyl)anthranilate in the cytosol. anthranilate phosphoribosyltransferase (EC 2.4.2.18), encoded by G_I3242_06190 [I3242_06190].
- ATP + Shikimate -> ADP + H+ + Shikimate 5-phosphate in the cytosol. shikimate kinase (EC 2.7.1.71), encoded by G_I3242_03845 [I3242_03845].